One subsystem of BP (cumbof/muODE), a genome-scale metabolic model of an organism or community that the file does not name: 33 reactions and 4 genes.

- ATP + CoA + Butyrate -> H+ + AMP + PPi + Butyryl-CoA in the cytosol. Butanoate:CoA ligase (AMP-forming) (EC 6.2.1.2, 6.2.1.3), encoded by ABXX02000003_1_138 or ABXX02000003_1_200 or ABXX02000003_1_322 or ABXX02000005_1_97.
- ATP + CoA + Palmitate -> H+ + AMP + PPi + Palmitoyl-CoA in the cytosol. Palmitate:CoA ligase (AMP-forming) (EC 6.2.1.2, 6.2.1.3), encoded by ABXX02000003_1_138 or ABXX02000003_1_200 or ABXX02000003_1_322 or ABXX02000005_1_97.
- ATP + CoA + fa1 -> AMP + PPi + fa1coa in the cytosol. FACOAL140(ISO) (EC 6.2.1.2, 6.2.1.3), encoded by ABXX02000003_1_138 or ABXX02000003_1_200 or ABXX02000003_1_322 or ABXX02000005_1_97.
- ATP + CoA + fa4 -> AMP + PPi + fa4coa in the cytosol. FACOAL150(anteiso) (EC 6.2.1.2, 6.2.1.3), encoded by ABXX02000003_1_138 or ABXX02000003_1_200 or ABXX02000003_1_322 or ABXX02000005_1_97.
- ATP + CoA + fa3 -> AMP + PPi + fa3coa in the cytosol. FACOAL150(ISO) (EC 6.2.1.2, 6.2.1.3), encoded by ABXX02000003_1_138 or ABXX02000003_1_200 or ABXX02000003_1_322 or ABXX02000005_1_97.
- ATP + CoA + fa6 -> AMP + PPi + fa6coa in the cytosol. FACOAL160(ISO) (EC 6.2.1.2, 6.2.1.3), encoded by ABXX02000003_1_138 or ABXX02000003_1_200 or ABXX02000003_1_322 or ABXX02000005_1_97.
- ATP + CoA + fa12 -> AMP + PPi + fa12coa in the cytosol. FACOAL170(anteiso) (EC 6.2.1.2, 6.2.1.3), encoded by ABXX02000003_1_138 or ABXX02000003_1_200 or ABXX02000003_1_322 or ABXX02000005_1_97.
- ATP + CoA + fa11 -> AMP + PPi + fa11coa in the cytosol. FACOAL170(ISO) (EC 6.2.1.2, 6.2.1.3), encoded by ABXX02000003_1_138 or ABXX02000003_1_200 or ABXX02000003_1_322 or ABXX02000005_1_97.
- ATP + CoA + Myristic acid -> H+ + AMP + PPi + Myristoyl-CoA in the cytosol. acyl-coenzyme A ligase (EC 6.2.1.2, 6.2.1.3), encoded by ABXX02000003_1_138 or ABXX02000003_1_200 or ABXX02000003_1_322 or ABXX02000005_1_97.
- ATP [cytosol] + CoA [cytosol] + H+ [extracellular space] + Decanoate [extracellular space] -> 2 H+ [cytosol] + AMP [cytosol] + PPi [cytosol] + Decanoyl-CoA [cytosol]. fatty-acid-CoA ligase (decanoate transport via vectoral Co-A coupling) (EC 6.2.1.2, 6.2.1.3), encoded by ABXX02000003_1_138 or ABXX02000003_1_200 or ABXX02000003_1_322 or ABXX02000005_1_97.
- ATP [cytosol] + CoA [cytosol] + H+ [extracellular space] + ddca [extracellular space] -> 2 H+ [cytosol] + AMP [cytosol] + PPi [cytosol] + Lauroyl-CoA [cytosol]. fatty-acid-CoA ligase (dodecanoate transport via vectoral Co-A coupling) (EC 6.2.1.2, 6.2.1.3), encoded by ABXX02000003_1_138 or ABXX02000003_1_200 or ABXX02000003_1_322 or ABXX02000005_1_97.
- ATP [cytosol] + CoA [cytosol] + H+ [extracellular space] + Myristic acid [extracellular space] -> 2 H+ [cytosol] + AMP [cytosol] + PPi [cytosol] + Myristoyl-CoA [cytosol]. fatty-acid-CoA ligase (tetradecanoate transport via vectoral Co-A coupling) (EC 6.2.1.2, 6.2.1.3), encoded by ABXX02000003_1_138 or ABXX02000003_1_200 or ABXX02000003_1_322 or ABXX02000005_1_97.
- ATP [cytosol] + CoA [cytosol] + H+ [extracellular space] + tetradecenoate [extracellular space] -> H+ [cytosol] + AMP [cytosol] + PPi [cytosol] + Tetradecenoyl-CoA [cytosol]. fatty-acid-CoA ligase (tetradecenoate transport via vectoral Co-A coupling) (EC 6.2.1.2, 6.2.1.3), encoded by ABXX02000003_1_138 or ABXX02000003_1_200 or ABXX02000003_1_322 or ABXX02000005_1_97.
- ATP [cytosol] + CoA [cytosol] + H+ [extracellular space] + Palmitate [extracellular space] -> 2 H+ [cytosol] + AMP [cytosol] + PPi [cytosol] + Palmitoyl-CoA [cytosol]. fatty-acid-CoA ligase (hexadecanoate transport via vectoral Co-A coupling) (EC 6.2.1.2, 6.2.1.3), encoded by ABXX02000003_1_138 or ABXX02000003_1_200 or ABXX02000003_1_322 or ABXX02000005_1_97.
- ATP [cytosol] + CoA [cytosol] + H+ [extracellular space] + hexadecenoate [extracellular space] -> H+ [cytosol] + AMP [cytosol] + PPi [cytosol] + Hexadecenoyl-CoA [cytosol]. fatty-acid-CoA ligase (hexadecenoate transport via vectoral Co-A coupling) (EC 6.2.1.2, 6.2.1.3), encoded by ABXX02000003_1_138 or ABXX02000003_1_200 or ABXX02000003_1_322 or ABXX02000005_1_97.
- ATP [cytosol] + CoA [cytosol] + H+ [extracellular space] + ocdca [extracellular space] -> 2 H+ [cytosol] + AMP [cytosol] + PPi [cytosol] + strcoa [cytosol]. fatty-acid-CoA ligase (octadecanoate transport via vectoral Co-A coupling) (EC 6.2.1.2, 6.2.1.3), encoded by ABXX02000003_1_138 or ABXX02000003_1_200 or ABXX02000003_1_322 or ABXX02000005_1_97.
- ATP [cytosol] + CoA [cytosol] + H+ [extracellular space] + octadecenoate [extracellular space] -> H+ [cytosol] + AMP [cytosol] + PPi [cytosol] + Octadecenoyl-CoA [cytosol]. fatty-acid-CoA ligase (octadecenoate transport via vectoral Co-A coupling) (EC 6.2.1.2, 6.2.1.3), encoded by ABXX02000003_1_138 or ABXX02000003_1_200 or ABXX02000003_1_322 or ABXX02000005_1_97.
- ATP [cytosol] + CoA [cytosol] + H+ [extracellular space] + Hexanoate [extracellular space] -> 2 H+ [cytosol] + AMP [cytosol] + PPi [cytosol] + Hexanoyl-CoA [cytosol]. fatty-acid-CoA ligase (hexanoate transport via vectoral Co-A coupling) (EC 6.2.1.2, 6.2.1.3), encoded by ABXX02000003_1_138 or ABXX02000003_1_200 or ABXX02000003_1_322 or ABXX02000005_1_97.
- ATP [cytosol] + CoA [cytosol] + H+ [extracellular space] + octanoate [extracellular space] -> 2 H+ [cytosol] + AMP [cytosol] + PPi [cytosol] + Octanoyl-CoA [cytosol]. fatty-acid-CoA ligase (octanoate transport via vectoral Co-A coupling) (EC 6.2.1.2, 6.2.1.3), encoded by ABXX02000003_1_138 or ABXX02000003_1_200 or ABXX02000003_1_322 or ABXX02000005_1_97.
- ATP + CoA + octanoate -> H+ + AMP + PPi + Octanoyl-CoA in the cytosol. octanoyl-CoA ligase (EC 6.2.1.2, 6.2.1.3), encoded by ABXX02000003_1_138 or ABXX02000003_1_200 or ABXX02000003_1_322 or ABXX02000005_1_97.
- ATP + CoA + octadecynoate -> AMP + PPi + Octadecynoyl-CoA in the cytosol. fatty-acid--CoA ligase (octadecynoate) (EC 6.2.1.2, 6.2.1.3), encoded by ABXX02000003_1_138 or ABXX02000003_1_200 or ABXX02000003_1_322 or ABXX02000005_1_97.
- ATP + CoA + ocdca -> H+ + AMP + PPi + strcoa in the cytosol. acyl-coenzyme A ligase (EC 6.2.1.2, 6.2.1.3), encoded by ABXX02000003_1_138 or ABXX02000003_1_200 or ABXX02000003_1_322 or ABXX02000005_1_97.
- ATP + CoA + ddca -> H+ + AMP + PPi + Lauroyl-CoA in the cytosol. acyl-coenzyme A ligase (EC 6.2.1.2, 6.2.1.3), encoded by ABXX02000003_1_138 or ABXX02000003_1_200 or ABXX02000003_1_322 or ABXX02000005_1_97.
- ATP + CoA + Decanoate -> H+ + AMP + PPi + Decanoyl-CoA in the cytosol. fatty-acid--CoA ligase (decanoate), peroxisomal (EC 6.2.1.2, 6.2.1.3), encoded by ABXX02000003_1_138 or ABXX02000003_1_200 or ABXX02000003_1_322 or ABXX02000005_1_97.
- ATP + CoA + Fatty acid (Iso-C16:1) <-> H+ + AMP + PPi + Iso-C16:1 CoA in the cytosol. fatty-acid--CoA ligase (Iso-C16:1) (EC 6.2.1.2, 6.2.1.3), encoded by ABXX02000003_1_138 or ABXX02000003_1_200 or ABXX02000003_1_322 or ABXX02000005_1_97.
- ATP + CoA + Fatty acid (Anteiso-C17:1) <-> H+ + AMP + PPi + Anteiso-C17:1 CoA in the cytosol. fatty-acid--CoA ligase (anteiso-C17:1) (EC 6.2.1.2, 6.2.1.3), encoded by ABXX02000003_1_138 or ABXX02000003_1_200 or ABXX02000003_1_322 or ABXX02000005_1_97.
- ATP + CoA + Fatty acid (Iso-C17:1) <-> H+ + AMP + PPi + Iso-C17:1 CoA in the cytosol. fatty-acid--CoA ligase (Iso-C17:1) (EC 6.2.1.2, 6.2.1.3), encoded by ABXX02000003_1_138 or ABXX02000003_1_200 or ABXX02000003_1_322 or ABXX02000005_1_97.
- ATP + CoA + fa1 -> AMP + PPi + Iso-C14:0 CoA in the cytosol. fatty-acid--CoA ligase (Iso-C14:0) (EC 6.2.1.2, 6.2.1.3), encoded by ABXX02000003_1_138 or ABXX02000003_1_200 or ABXX02000003_1_322 or ABXX02000005_1_97.
- ATP + CoA + fa4 -> AMP + PPi + Anteiso-C15:0 CoA in the cytosol. fatty-acid--CoA ligase (anteiso-C15:0) (EC 6.2.1.2, 6.2.1.3), encoded by ABXX02000003_1_138 or ABXX02000003_1_200 or ABXX02000003_1_322 or ABXX02000005_1_97.
- ATP + CoA + fa3 -> AMP + PPi + Iso-C15:0 CoA in the cytosol. fatty-acid--CoA ligase (Iso-C15:0) (EC 6.2.1.2, 6.2.1.3), encoded by ABXX02000003_1_138 or ABXX02000003_1_200 or ABXX02000003_1_322 or ABXX02000005_1_97.
- ATP + CoA + fa6 -> AMP + PPi + Iso-C16:0 CoA in the cytosol. fatty-acid--CoA ligase (Iso-C16:0) (EC 6.2.1.2, 6.2.1.3), encoded by ABXX02000003_1_138 or ABXX02000003_1_200 or ABXX02000003_1_322 or ABXX02000005_1_97.
- ATP + CoA + fa11 -> AMP + PPi + Iso-C17:0 CoA in the cytosol. fatty-acid--CoA ligase (Iso-C17:0) (EC 6.2.1.2, 6.2.1.3), encoded by ABXX02000003_1_138 or ABXX02000003_1_200 or ABXX02000003_1_322 or ABXX02000005_1_97.
- ATP + CoA + Oleate -> H+ + AMP + PPi + cis-octadec-9-enoyl-coa in the cytosol. acyl coa transferase (c18:1(c9)) (EC 6.2.1.2, 6.2.1.3), encoded by ABXX02000003_1_138 or ABXX02000003_1_200 or ABXX02000003_1_322 or ABXX02000005_1_97.

Genes: ABXX02000003_1_138, ABXX02000003_1_200, ABXX02000003_1_322, ABXX02000005_1_97

Subsystem: long-chain fatty acid activation